De Novo Triacylglycerol Biosynthesis TG(20:0/i-16:0/i-16:0) (SMP0105694, PW106735)

Organism: Rattus norvegicus
Category: Metabolite Pathway / Metabolic

Description
A triglyceride (TG, triacylglycerol, TAG, or triacylglyceride) is an ester derived from glycerol and three fatty acids. Triglycerides are the main constituents of body fat in humans and other animals, as well as vegetable fat. They are also present in the blood to enable the bidirectional transference of adipose fat and blood glucose from the liver, and are a major component of human skin oils (Wikipedia). De novo biosynthesis of triglycerides is also known as the phosphatidic acid pathway, and it is mainly associated with the liver and adipose tissue. All membrane-localized enzymes are coloured dark green in the image. First, dihydroxyacetone phosphate (or glycerone phosphate) from glycolysis is used by the cytosolic enzyme glycerol-3-phosphate dehydrogenase [NAD(+)] to synthesize sn-glycerol 3-phosphate. Second, the mitochondrial outer membrane enzyme glycerol-3-phosphate acyltransferase esterifies an acyl-group to the sn-1 position of sn-glycerol 3-phosphate to form 1-acyl-sn-glycerol 3-phosphate (lysophosphatidic acid or LPA). The next three steps are localized to the endoplasmic reticulum membrane. The enzyme 1-acyl-sn-glycerol-3-phosphate acyltransferase converts LPA into phosphatidic acid (1,2-diacyl-sn-glycerol 3-phosphate) by esterifying an acyl-group to the sn-2 position of the glycerol backbone. Next, magnesium-dependent phosphatidate phosphatase catalyzes the conversion of phosphatidic acid into diacylglycerol. Last, the enzyme diacylglycerol O-acyltransferase synthesizes triacylglycerol from diacylglycerol and a fatty acyl-CoA.

Steps
1. NADH + Dihydroxyacetone phosphate + Hydrogen Ion => NAD + Glycerol 3-phosphate; enzyme: Glycerol-3-phosphate dehydrogenase [NAD(+)], cytoplasmic (Gpd1l)
2. Eicosanoyl-CoA + Glycerol 3-phosphate => Coenzyme A + LPA(20:0/0:0); enzyme: Glycerol-3-phosphate acyltransferase 2, mitochondrial (Gpat2)
3. Transport: LPA(20:0/0:0) [Mitochondrial Outer Membrane] => LPA(20:0/0:0) [Endoplasmic Reticulum Membrane]
4. LPA(20:0/0:0) + Isohexadecanoyl-CoA => Coenzyme A + PA(20:0/i-16:0); enzyme: 1-acylglycerol-3-phosphate O-acyltransferase 1
5. PA(20:0/i-16:0) + Water => DG(20:0/i-16:0/0:0) + Phosphate; enzyme: Lipin 2
6. Isohexadecanoyl-CoA + DG(20:0/i-16:0/0:0) => Coenzyme A + TG(20:0/i-16:0/i-16:0); enzyme: Diacylglycerol O-acyltransferase (Dgat1)

Linked pathways
Glycolysis via Dihydroxyacetone phosphate

Proteins
Glycerol-3-phosphate dehydrogenase [NAD(+)] (Gpd1l, D3ZAP9); Glycerol-3-phosphate acyltransferase 2, mitochondrial (Gpat2, D3ZI76); 1-acylglycerol-3-phosphate O-acyltransferase 1; Lipin 2; Diacylglycerol O-acyltransferase 1 (Dgat1, Q9ERM3)

Metabolites
Coenzyme A; DG(20:0/i-16:0/0:0); Dihydroxyacetone phosphate; Eicosanoyl-CoA; Glycerol 3-phosphate; Hydrogen Ion; Isohexadecanoyl-CoA; LPA(20:0/0:0); NAD; NADH; PA(20:0/i-16:0); Phosphate; TG(20:0/i-16:0/i-16:0); Water

References
PMID 15057822, PMID 22673903